EMBL GEMs Bacillus megaterium MSP20 1: Purine and Pyrimidine Biosynthesis
Organism: Bacillus megaterium MSP20 1
18 reactions and 19 genes.
The model file names no subsystems; reactions are grouped by the subsystem or pathway that their identifiers have in BiGG, VMH, KEGG or MetaCyc, so a group may be only a fragment of its pathway.

1. Aspartate carbamoyltransferase, EC 2.1.3.2
   L-Aspartate + Carbamoyl phosphate → N-Carbamoyl-L-aspartate + H+ + Phosphate  (cytosol)
   Genes: WP_026680823.1

2. Dihydroorotase, EC 3.5.2.3
   (S)-Dihydroorotate + H2O ⇌ N-Carbamoyl-L-aspartate + H+  (cytosol)
   Genes: WP_026680824.1

3. CTP synthase (glutamine), EC 6.3.4.2
   ATP + L-Glutamine + H2O + UTP → ADP + CTP + L-Glutamate + 2 H+ + Phosphate  (cytosol)
   Genes: WP_026681805.1

4. Dihydoorotic acid dehydrogenase  irreversible, EC 1.3.99.11
   (S)-Dihydroorotate + O2 → Hydrogen peroxide + Orotate  (cytosol)
   Genes: WP_026680827.1 and WP_026680828.1

5. Orotate phosphoribosyltransferase, EC 2.4.2.10
   Orotidine 5'-phosphate + Diphosphate ⇌ Orotate + 5-Phospho-alpha-D-ribose 1-diphosphate  (cytosol)
   Genes: WP_026680830.1

6. Glutamine phosphoribosyldiphosphate amidotransferase, EC 2.4.2.14
   L-Glutamine + H2O + 5-Phospho-alpha-D-ribose 1-diphosphate → L-Glutamate + Diphosphate + 5-Phospho-beta-D-ribosylamine  (cytosol)
   Genes: WP_026682848.1

7. Phosphoribosylglycinamide synthase, EC 6.3.4.13
   ATP + Glycine + 5-Phospho-beta-D-ribosylamine ⇌ ADP + N1-(5-Phospho-D-ribosyl)glycinamide + H+ + Phosphate  (cytosol)
   Genes: WP_026682844.1

8. Phosphoribosylglycinamide formyltransferase, EC 2.1.2.2
   10-Formyltetrahydrofolate + N1-(5-Phospho-D-ribosyl)glycinamide ⇌ N2-Formyl-N1-(5-phospho-D-ribosyl)glycinamide + H+ + 5,6,7,8-Tetrahydrofolate  (cytosol)
   Genes: WP_026682846.1

9. Phosphoribosylaminoimidazolecarboxamide formyltransferase, EC 2.1.2.3
   10-Formyltetrahydrofolate + 5-Amino-1-(5-Phospho-D-ribosyl)imidazole-4-carboxamide ⇌ 5-Formamido-1-(5-phospho-D-ribosyl)imidazole-4-carboxamide + 5,6,7,8-Tetrahydrofolate  (cytosol)
   Genes: WP_026682845.1

10. Orotidine-5'-phosphate decarboxylase, EC 4.1.1.23
   H+ + Orotidine 5'-phosphate → CO2 + UMP  (cytosol)
   Genes: WP_026680829.1

11. Phosphoribosylaminoimidazolesuccinocarboxamide synthase, EC 6.3.2.6
   5-amino-1-(5-phospho-D-ribosyl)imidazole-4-carboxylate + L-Aspartate + ATP → (S)-2-[5-Amino-1-(5-phospho-D-ribosyl)imidazole-4-carboxamido]succinate + ADP + H+ + Phosphate  (cytosol)
   Genes: WP_026682852.1

12. Adenylosuccinate lyase, EC 4.3.2.2
   (S)-2-[5-Amino-1-(5-phospho-D-ribosyl)imidazole-4-carboxamido]succinate ⇌ 5-Amino-1-(5-Phospho-D-ribosyl)imidazole-4-carboxamide + Fumarate  (cytosol)
   Genes: WP_026682853.1

13. Adenylsuccinate lyase, EC 4.3.2.2
   N6-(1,2-Dicarboxyethyl)-AMP ⇌ AMP + Fumarate  (cytosol)
   Genes: WP_026682853.1

14. Adenylosuccinate synthase, EC 6.3.4.4
   L-Aspartate + GTP + IMP → N6-(1,2-Dicarboxyethyl)-AMP + GDP + 2 H+ + Phosphate  (cytosol)
   Genes: WP_026680459.1

15. Guanylate kinase  GMPdATP, EC 2.7.4.8
   DATP + GMP ⇌ DADP + GDP  (cytosol)
   Genes: WP_026680839.1

16. GMP reductase, EC 1.7.1.7
   GMP + 2 H+ + NADPH → IMP + NADP+ + Ammonium  (cytosol)
   Genes: WP_034679286.1

17. IMP dehydrogenase, EC 1.1.1.205
   H2O + IMP + NAD+ → H+ + NADH + Xanthosine 5'-phosphate  (cytosol)
   Genes: WP_026680130.1 or WP_026683178.1

18. GMP synthase, EC 6.3.5.2
   ATP + L-Glutamine + H2O + Xanthosine 5'-phosphate → AMP + L-Glutamate + GMP + 2 H+ + Diphosphate  (cytosol)
   Genes: WP_034678394.1

Genes: WP_026682853.1, WP_026680459.1, WP_026682845.1, WP_026680823.1, WP_026681805.1, WP_026680827.1, WP_026680828.1, WP_026680824.1, WP_026682846.1, WP_026680839.1, WP_026682848.1, WP_034679286.1, WP_034678394.1, WP_026680130.1, WP_026683178.1, WP_026680829.1, WP_026680830.1, WP_026682844.1, WP_026682852.1